Pathway: Streptomycin biosynthesis - Francisella tularensis subsp. tularensis SCHU S4
KEGG pathway ftu00521
Organism: Francisella tularensis subsp. tularensis SCHU S4 (Prokaryotes > Bacteria > other Gammaproteobacteria > Francisella)
The steps and any description are KEGG's general ones. This genome's genes are matched to them by orthology.
Class: Metabolism > Biosynthesis of other secondary metabolites

Streptomycin is an aminocyclitol-aminoglycoside antibiotic produced by Streptomyces griseus. Streptomycin consists of aminocyclitol (streptidine), 6-deoxyhexose (streptose), and N-methyl-L-glucosamine moieties, which are formed by independent biosynthetic pathways. All of the moieties are derived from D-glucose. The streptidine moiety is synthesized via myo-inositol, which is then oxidized at C-1 and transaminated to give scyllo-inosamine. After phosphorylation, the compound is transamidinated by arginine. The same procedure is repeated at the C-3 position. The streptose moiety is made from D-glucose via a dTDP-glucose pathway. The exact biosynthetic route for the N-methyl-L-glucosamine moiety is unknown, though the biosynthetic gene cluster have been proposed.

## dTDP-L-Rha biosynthesis, Glc-1P => dTDP-L-Rha (module M00793, partly present)
1) D-Glucose 1-phosphate => dTDP-glucose. dTTP + D-Glucose 1-phosphate <=> Diphosphate + dTDP-glucose (R02328, EC 2.7.7.24). Catalysed by glucose-1-phosphate thymidylyltransferase: wbtL (FTT_1451c).
2) dTDP-glucose => dTDP-4-oxo-6-deoxy-D-glucose. dTDP-glucose <=> dTDP-4-oxo-6-deoxy-D-glucose + H2O (R06513, EC 4.2.1.46). Catalysed by dTDP-glucose 4,6-dehydratase: wbtM (FTT_1450c).
3) dTDP-4-oxo-6-deoxy-D-glucose => dTDP-4-dehydro-beta-L-rhamnose. Reaction R06514. No gene is listed for this step.
4) dTDP-4-dehydro-beta-L-rhamnose => dTDP-L-rhamnose. Reaction R02777. No gene is listed for this step.

## Further reactions
* D-Glucose 1-phosphate <=> D-Glucose 6-phosphate (R08639, EC 5.4.2.2). Catalysed by phosphoglucomutase: pgm (FTT_0414).
* 1D-myo-Inositol 3-phosphate => myo-Inositol. 1D-myo-Inositol 3-phosphate + H2O <=> myo-Inositol + Orthophosphate (R01187, EC 3.1.3.25). Catalysed by myo-inositol-1(or 4)-monophosphatase: suhB (FTT_1382).
* D-Glucose => D-Glucose 6-phosphate. ATP + D-Glucose <=> ADP + D-Glucose 6-phosphate (R00299, EC 2.7.1.2). Catalysed by glucokinase: glk1 (FTT_1295c); glucokinase: FTT_0932.
